# Cardiolipin Biosynthesis CL(i-12:0/i-18:0/a-17:0/i-21:0)[rac] (SMP0523081)

Organism: Mus musculus
Category: Metabolite Pathway / Metabolic

## Summary
Cardiolipin (CL) is an important component of the inner mitochondrial membrane where it constitutes about 20% of the total lipid composition. It is essential for the optimal function of numerous enzymes that are involved in mitochondrial energy metabolism (Wikipedia). Cardiolipin biosynthesis occurs mainly in the mitochondria, but there also exists an alternative synthesis route for CDP-diacylglycerol that takes place in the endoplasmic reticulum. This second route may supplement this pathway. All membrane-localized enzymes are coloured dark green in the image. First, dihydroxyacetone phosphate (or glycerone phosphate) from glycolysis is used by the cytosolic enzyme glycerol-3-phosphate dehydrogenase [NAD(+)] to synthesize sn-glycerol 3-phosphate. Second, the mitochondrial outer membrane enzyme glycerol-3-phosphate acyltransferase esterifies an acyl-group to the sn-1 position of sn-glycerol 3-phosphate to form 1-acyl-sn-glycerol 3-phosphate (lysophosphatidic acid or LPA). Third, the enzyme 1-acyl-sn-glycerol-3-phosphate acyltransferase converts LPA into phosphatidic acid (PA or 1,2-diacyl-sn-glycerol 3-phosphate) by esterifying an acyl-group to the sn-2 position of the glycerol backbone. PA is then transferred to the inner mitochondrial membrane to continue cardiolipin synthesis. Fourth, magnesium-dependent phosphatidate cytidylyltransferase catalyzes the conversion of PA into CDP-diacylglycerol. Fifth, CDP-diacylglycerol--glycerol-3-phosphate 3-phosphatidyltransferase synthesizes phosphatidylglycerophosphate (PGP). Sixth, phosphatidylglycerophosphatase and protein-tyrosine phosphatase dephosphorylates PGP to form phosphatidylglycerol (PG). Last, cardiolipin synthase catalyzes the synthesis of cardiolipin by transferring a phosphatidyl group from a second CDP-diacylglycerol to PG. It requires a divalent metal cation cofactor.

## Reactions among these elements
1. Dihydroxyacetone phosphate + NADH => Glycerol 3-phosphate + NAD; catalysed by Glycerol-3-phosphate dehydrogenase [NAD(+)], cytoplasmic (Gpd1)
2. Isododecanoyl-CoA + Glycerol 3-phosphate => Coenzyme A + LysoPA(i-12:0/0:0); catalysed by Glycerol-3-phosphate acyltransferase
3. LysoPA(i-12:0/0:0) + Isooctadecanoyl-CoA => PA(i-12:0/i-18:0) + Coenzyme A; catalysed by 1-Acyl-sn-glycerol-3-phosphate acyltransferase epsilon
4. Cytidine triphosphate + PA(i-12:0/i-18:0) => Pyrophosphate + CDP-DG(i-12:0/i-18:0); catalysed by Phosphatidate cytidylyltransferase 2
5. CDP-DG(i-12:0/i-18:0) + Glycerol 3-phosphate => PGP(i-12:0/i-18:0) + Cytidine monophosphate; catalysed by CDP-diacylglycerol--glycerol-3-phosphate 3-phosphatidyltransferase, mitochondrial

## Proteins
Glycerol-3-phosphate dehydrogenase [NAD(+)], cytoplasmic (Gpd1, P13707); 1-Acyl-sn-glycerol-3-phosphate acyltransferase epsilon (Agpat5, Q9D1E8); Phosphatidate cytidylyltransferase 2 (Cds2, Q99L43); CDP-diacylglycerol--glycerol-3-phosphate 3-phosphatidyltransferase, mitochondrial (Pgs1, Q8BHF7); Phosphatidylglycerophosphatase and protein-tyrosine phosphatase 1 (Ptpmt1, Q66GT5)

## Metabolites
CDP-DG(a-17:0/i-21:0); CDP-DG(i-12:0/i-18:0); Cytidine monophosphate; Cytidine triphosphate; Dihydroxyacetone phosphate; Glycerol 3-phosphate; Isododecanoyl-CoA; Isooctadecanoyl-CoA; LysoPA(i-12:0/0:0); NAD; NADH; PA(i-12:0/i-18:0); PG(16:0/16:0); PGP(i-12:0/i-18:0)

## References
PMID 3027100, PMID 3755721, PMID 3015943, PMID 1721057, PMID 16682971, PMID 16141072